Cyanoamino acid metabolism in Streptococcus pneumoniae SPNA45
Subsystem of Path2Models BMID000000142491, a genome-scale metabolic model of Streptococcus pneumoniae SPNA45. It holds 3 reactions and 3 genes.
The model assigns no subsystems; reactions are grouped by the KEGG pathway of their KEGG reaction, so a group may be only a fragment of its pathway. Arrows are two-way because the pipeline did not curate directions.

1. 5,10-Methylenetetrahydrofolate:glycine hydroxymethyltransferase (MNXR2619_i), EC 2.1.2.1
   (6R)-5,10-methylenetetrahydrofolate + H2O + glycine <=> L-serine + (6S)-5,6,7,8-tetrahydrofolate  (intracellular)
   Genes: SPNA45_01319

2. L-aspartate:ammonia ligase (AMP-forming) (MNXR844_i), EC 6.3.1.1, 6.3.5.4
   H(+) + diphosphate(3-) + AMP + L-asparagine zwitterion <=> NH4(+) + ATP + L-aspartate(1-)  (intracellular)
   Genes: SPNA45_00246 or SPNA45_00222

3. L-Asparagine amidohydrolase (MNXR842_i), EC 3.5.1.1, 3.5.1.38, 3.5.5.4
   NH4(+) + L-aspartate(1-) <=> L-asparagine zwitterion + H2O  (intracellular)
   Genes: SPNA45_00222 or SPNA45_00246